Pyruvate metabolism in Enterococcus faecalis TX1346
Subsystem of AGORA2 Enterococcus faecalis TX1346, a genome-scale metabolic model of Enterococcus faecalis TX1346, version 2.01. It holds 23 reactions and 46 genes.

- Aminoacetaldehyde + Water + Nicotinamide adenine dinucleotide ⇌ Glycine + 2 proton + Nicotinamide adenine dinucleotide - reduced in the cytosol. aldehyde dehydrogenase (aminoacetaldehyde, nad[c]) (EC 1.2.1.3), encoded by WP_002357511.1 or WP_002361555.1.
- Acetate + ATP ⇌ Acetyl phosphate + ADP in the cytosol. acetate kinase (EC 2.7.2.1), encoded by HMPREF9519_RS07020 or WP_002395219.1.
- Acetyl-CoA + hydrogenphosphate ⇌ Acetyl phosphate + Coenzyme A in the cytosol. phosphotransacetylase (EC 2.3.1.8), encoded by WP_002355836.1 or HMPREF9519_RS10980.
- (R)-Acetoin ⇌ (S)-Acetoin in the cytosol. (R)-Acetoin racemase, encoded by HMPREF9519_RS13145 or HMPREF9519_RS16665 or WP_002354925.1.
- D-Glyceraldehyde + proton + Nicotinamide adenine dinucleotide - reduced ⇌ Glycerol + Nicotinamide adenine dinucleotide in the cytosol. alcohol dehydrogenase (glycerol) (EC 1.1.1.1), encoded by HMPREF9519_RS03800 or HMPREF9519_RS16090 or HMPREF9519_RS10425 or WP_002396314.1 or WP_002395975.1.
- butanol + Nicotinamide adenine dinucleotide ⇌ Butanal + proton + Nicotinamide adenine dinucleotide - reduced in the cytosol. alcohol dehydrogenase (butanol) (EC 1.1.1.-), encoded by unknown gene and HMPREF9519_RS14760.
- glycerone + Phosphoenolpyruvate → Dihydroxyacetone phosphate + Pyruvate in the cytosol. Dihydroxyacetone phosphotransferase (EC 2.7.1.121), encoded by HMPREF9519_RS06275 or HMPREF9519_RS06275 or HMPREF9519_RS06285 or HMPREF9519_RS06280.
- Dihydroxyacetone phosphate → methylglyoxal + hydrogenphosphate in the cytosol. Methylglyoxal Synthase (EC 4.2.3.3), encoded by WP_002395668.1 or HMPREF9519_RS10930.
- Reduced glutathione + methylglyoxal → (R)-S-lactoylglutathionate(1-) in the cytosol. Lactoylglutathione Lyase (EC 4.4.1.5), encoded by WP_002369612.1 or HMPREF9519_RS05015.
- Water + (R)-S-lactoylglutathionate(1-) → Reduced glutathione + proton + D-lactate in the cytosol. Hydroxyacylglutathione Hydrolase (EC 3.1.2.6), encoded by HMPREF9519_RS10165.
- Carbon dioxide + Pyruvate ⇌ enol-Oxaloacetate + proton in the cytosol. 2-Hydroxyethylenedicarboxylate carboxy-lyase (pyruvate-forming), encoded by WP_033657893.1.
- 2-Oxobutanoate + proton + Pyruvate → (S)-2-Aceto-2-hydroxybutanoate + Carbon dioxide in the cytosol. 2-aceto-2-hydroxybutanoate synthase (EC 2.2.1.6), encoded by WP_002357923.1.
- Coenzyme A + Pyruvate → Acetyl-CoA + Formate in the cytosol. pyruvate formate lyase (EC 2.3.1.54), encoded by HMPREF9519_RS16190 or HMPREF9519_RS16195.
- Acetaldehyde + Coenzyme A + Nicotinamide adenine dinucleotide ⇌ Acetyl-CoA + proton + Nicotinamide adenine dinucleotide - reduced in the cytosol. acetaldehyde dehydrogenase (acetylating) (EC 1.2.1.10), encoded by HMPREF9519_RS03800 or HMPREF9519_RS16135.
- Acetyl-CoA + Carboxybiotin-carboxyl-carrier protein → Holocarboxylase (biotin covalent bound to Lys residue of apoC) + Malonyl-CoA in the cytosol. Acetyl-CoA:carbon-dioxide ligase (ADP-forming) (EC 6.4.1.2), encoded by HMPREF9519_RS08665 and HMPREF9519_RS08660.
- Acetyl-CoA + Carbon dioxide + Reduced ferredoxin ⇌ Coenzyme A + Oxidized ferredoxin + proton + Pyruvate in the cytosol. Pyruvate-flavodoxin oxidoreductase (EC 1.2.7.-) (EC 1.2.7.1), encoded by HMPREF9519_RS15370 or HMPREF9519_RS09175.
- Water + (S)-lactaldehyde + Nicotinamide adenine dinucleotide → 2 proton + L-lactate + Nicotinamide adenine dinucleotide - reduced in the cytosol. Lactaldehyde Dehydrogenase (EC 1.2.1.22), encoded by HMPREF9519_RS14480.
- L-lactate → Acetaldehyde + Formate in the cytosol. S lactate acetaldehyde lyase formate forming, encoded by HMPREF9519_RS14830.
- 2 Ferricytochrome c + L-lactate → 2 Ferrocytochrome C + 2 proton + Pyruvate in the cytosol. L-Lactate dehydrogenase, irreversible, encoded by HMPREF9519_RS08440 or HMPREF9519_RS14475 or WP_002395386.1 or WP_002356251.1.
- L-lactate + Ubiquinone-8 → Pyruvate + Ubiquinol-8 in the cytosol. L-Lactate dehydrogenase (ubiquinone) (EC 1.1.2.3), encoded by HMPREF9519_RS14475 or HMPREF9519_RS08440 or WP_002395386.1 or WP_002356251.1.
- L-lactate + Menaquinone 8 → Menaquinol 8 + Pyruvate in the cytosol. L-Lactate dehydrogenase (menaquinone) (EC 1.1.2.3), encoded by HMPREF9519_RS08440 or HMPREF9519_RS14475 or WP_002395386.1 or WP_002356251.1.
- L-malate + Nicotinamide adenine dinucleotide phosphate → Carbon dioxide + Nicotinamide adenine dinucleotide phosphate - reduced + Pyruvate in the cytosol. Malic Enzyme (NADP) (EC 1.1.1.40), encoded by HMPREF9519_RS14160.
- Acetate + Diphosphate → Acetyl phosphate + hydrogenphosphate in the cytosol. Pyrophosphate:acetate phosphotransferase, encoded by WP_002425493.1 or HMPREF9519_RS15445 or HMPREF9519_RS14945 or WP_002396237.1 or WP_002396159.1 or HMPREF9519_RS13915 or HMPREF9519_RS16915.

Genes: WP_033657893.1, WP_002357511.1, WP_002361555.1, HMPREF9519_RS03800, HMPREF9519_RS16135, HMPREF9519_RS08665, HMPREF9519_RS08660, WP_002357923.1, HMPREF9519_RS07020, WP_002395219.1, HMPREF9519_RS13145, HMPREF9519_RS16665, WP_002354925.1, HMPREF9519_RS16090, HMPREF9519_RS10425, WP_002396314.1, WP_002395975.1, HMPREF9519_RS14760, HMPREF9519_RS06275, HMPREF9519_RS06285, HMPREF9519_RS06280, HMPREF9519_RS10165, HMPREF9519_RS14830, HMPREF9519_RS14480, WP_002369612.1, HMPREF9519_RS05015, HMPREF9519_RS08440, HMPREF9519_RS14475, WP_002395386.1, WP_002356251.1, HMPREF9519_RS14160, WP_002395668.1, HMPREF9519_RS10930, HMPREF9519_RS16190, HMPREF9519_RS16195, HMPREF9519_RS15370, HMPREF9519_RS09175, WP_002425493.1, HMPREF9519_RS15445, HMPREF9519_RS14945, WP_002396237.1, WP_002396159.1, HMPREF9519_RS13915, HMPREF9519_RS16915, WP_002355836.1, HMPREF9519_RS10980